Cell Envelope Biosynthesis in an organism or community that the file does not name
Subsystem of CHCC10675 (Chrats-Melkonian/mi_cheese), a genome-scale metabolic model of an organism or community that the file does not name. It holds 101 reactions and 30 genes.
The model file names no subsystems; reactions are grouped by the subsystem or pathway that their identifiers have in BiGG, VMH, KEGG or MetaCyc, so a group may be only a fragment of its pathway.

1. 3-oxoacyl-[acyl-carrier-protein] reductase (n-C4:0), EC 1.1.1.100
   Acetoacetyl-ACP + H+ + NADPH ⇌ (3R)-3-Hydroxyacyl-[acyl-carrier protein] + NADP+  (cytosol)
   Genes: CHCC10675_ID_18_28 or CHCC10675_ID_18_49 or CHCC10675_ID_32_123 or CHCC10675_ID_76_7

2. 3-hydroxyacyl-[acyl-carrier-protein] dehydratase (n-C4:0), EC 4.2.1.58
   (3R)-3-Hydroxyacyl-[acyl-carrier protein] → But-2-enoyl-[acyl-carrier protein] + H2O  (cytosol)
   Genes: CHCC10675_ID_27_72

3. Enoyl-[acyl-carrier-protein] reductase (NADH) (n-C4:0), EC 2.3.1.-
   But-2-enoyl-[acyl-carrier protein] + H+ + NADH → Butyryl-ACP (n-C4:0ACP) + NAD+  (cytosol)
   Genes: CHCC10675_ID_27_71 or CHCC10675_ID_76_8

4. 3-oxoacyl-[acyl-carrier-protein] synthase (n-C6:0), EC 2.3.1.86
   Butyryl-ACP (n-C4:0ACP) + H+ + Malonyl-[acyl-carrier protein] → 3-Oxohexanoyl-[acyl-carrier protein] + Acyl carrier protein + CO2  (cytosol)
   Genes: CHCC10675_ID_18_48

5. 3-oxoacyl-[acyl-carrier-protein] reductase (n-C6:0), EC 2.3.1.86
   3-Oxohexanoyl-[acyl-carrier protein] + H+ + NADPH ⇌ (R)-3-Hydroxyhexanoyl-[acyl-carrier protein] + NADP+  (cytosol)
   Genes: CHCC10675_ID_18_28 or CHCC10675_ID_18_49 or CHCC10675_ID_32_123 or CHCC10675_ID_76_7

6. 3-hydroxyacyl-[acyl-carrier-protein] dehydratase (n-C6:0), EC 4.2.1.59
   (R)-3-Hydroxyhexanoyl-[acyl-carrier protein] → H2O + Trans-Hex-2-enoyl-[acyl-carrier protein]  (cytosol)
   Genes: CHCC10675_ID_27_72

7. Enoyl-[acyl-carrier-protein] reductase (NADH) (n-C6:0), EC 2.3.1.-
   H+ + NADH + Trans-Hex-2-enoyl-[acyl-carrier protein] → Hexanoyl-ACP (n-C6:0ACP) + NAD+  (cytosol)
   Genes: CHCC10675_ID_27_71 or CHCC10675_ID_76_8

8. 3-oxoacyl-[acyl-carrier-protein] synthase (n-C8:0), EC 2.3.1.86
   H+ + Hexanoyl-ACP (n-C6:0ACP) + Malonyl-[acyl-carrier protein] → 3-Oxooctanoyl-[acyl-carrier protein] + Acyl carrier protein + CO2  (cytosol)
   Genes: CHCC10675_ID_18_48

9. 3-oxoacyl-[acyl-carrier-protein] reductase (n-C8:0), EC 2.3.1.86
   3-Oxooctanoyl-[acyl-carrier protein] + H+ + NADPH ⇌ (R)-3-Hydroxyoctanoyl-[acyl-carrier protein] + NADP+  (cytosol)
   Genes: CHCC10675_ID_18_28 or CHCC10675_ID_18_49 or CHCC10675_ID_32_123 or CHCC10675_ID_76_7

10. 3-hydroxyacyl-[acyl-carrier-protein] dehydratase (n-C8:0), EC 4.2.1.59
   (R)-3-Hydroxyoctanoyl-[acyl-carrier protein] → H2O + Trans-Oct-2-enoyl-[acyl-carrier protein]  (cytosol)
   Genes: CHCC10675_ID_27_72

11. Enoyl-[acyl-carrier-protein] reductase (NADH) (n-C8:0), EC 2.3.1.-
   H+ + NADH + Trans-Oct-2-enoyl-[acyl-carrier protein] → NAD+ + Octanoyl-ACP (n-C8:0ACP)  (cytosol)
   Genes: CHCC10675_ID_27_71 or CHCC10675_ID_76_8

12. 3-oxoacyl-[acyl-carrier-protein] synthase (n-C10:0), EC 2.3.1.86
   H+ + Malonyl-[acyl-carrier protein] + Octanoyl-ACP (n-C8:0ACP) → 3-Oxodecanoyl-[acyl-carrier protein] + Acyl carrier protein + CO2  (cytosol)
   Genes: CHCC10675_ID_18_48

13. 3-oxoacyl-[acyl-carrier-protein] reductase (n-C10:0), EC 2.3.1.86
   3-Oxodecanoyl-[acyl-carrier protein] + H+ + NADPH ⇌ (R)-3-Hydroxydecanoyl-[acyl-carrier protein] + NADP+  (cytosol)
   Genes: CHCC10675_ID_18_28 or CHCC10675_ID_18_49 or CHCC10675_ID_32_123 or CHCC10675_ID_76_7

14. 3-hydroxyacyl-[acyl-carrier-protein] dehydratase (n-C10:0), EC 4.2.1.59
   (R)-3-Hydroxydecanoyl-[acyl-carrier protein] → H2O + Trans-Dec-2-enoyl-[acyl-carrier protein]  (cytosol)
   Genes: CHCC10675_ID_27_72

15. Enoyl-[acyl-carrier-protein] reductase (NADH) (n-C10:0), EC 2.3.1.-
   H+ + NADH + Trans-Dec-2-enoyl-[acyl-carrier protein] → Decanoyl-ACP (n-C10:0ACP) + NAD+  (cytosol)
   Genes: CHCC10675_ID_27_71 or CHCC10675_ID_76_8

16. 3-oxoacyl-[acyl-carrier-protein] synthase (n-C12:0), EC 2.3.1.86
   Decanoyl-ACP (n-C10:0ACP) + H+ + Malonyl-[acyl-carrier protein] → 3-Oxododecanoyl-[acyl-carrier protein] + Acyl carrier protein + CO2  (cytosol)
   Genes: CHCC10675_ID_18_48

17. 3-oxoacyl-[acyl-carrier-protein] reductase (n-C12:0), EC 2.3.1.86
   3-Oxododecanoyl-[acyl-carrier protein] + H+ + NADPH ⇌ (R)-3-Hydroxydodecanoyl-[acyl-carrier protein] + NADP+  (cytosol)
   Genes: CHCC10675_ID_18_28 or CHCC10675_ID_18_49 or CHCC10675_ID_32_123 or CHCC10675_ID_76_7

18. 3-hydroxyacyl-[acyl-carrier-protein] dehydratase (n-C12:0), EC 4.2.1.59
   (R)-3-Hydroxydodecanoyl-[acyl-carrier protein] → H2O + Trans-Dodec-2-enoyl-[acyl-carrier protein]  (cytosol)
   Genes: CHCC10675_ID_27_72

19. Enoyl-[acyl-carrier-protein] reductase (NADH) (n-C12:0), EC 2.3.1.-
   H+ + NADH + Trans-Dodec-2-enoyl-[acyl-carrier protein] → Dodecanoyl-ACP (n-C12:0ACP) + NAD+  (cytosol)
   Genes: CHCC10675_ID_27_71 or CHCC10675_ID_76_8

20. 3-oxoacyl-[acyl-carrier-protein] synthase (n-C14:0), EC 2.3.1.86
   Dodecanoyl-ACP (n-C12:0ACP) + H+ + Malonyl-[acyl-carrier protein] → 3-Oxotetradecanoyl-[acyl-carrier protein] + Acyl carrier protein + CO2  (cytosol)
   Genes: CHCC10675_ID_18_48

21. 3-oxoacyl-[acyl-carrier-protein] reductase (n-C14:0), EC 2.3.1.86
   3-Oxotetradecanoyl-[acyl-carrier protein] + H+ + NADPH ⇌ (R)-3-Hydroxytetradecanoyl-[acyl-carrier protein] + NADP+  (cytosol)
   Genes: CHCC10675_ID_18_28 or CHCC10675_ID_18_49 or CHCC10675_ID_32_123 or CHCC10675_ID_76_7

22. 3-hydroxyacyl-[acyl-carrier-protein] dehydratase (n-C14:0), EC 4.2.1.59
   (R)-3-Hydroxytetradecanoyl-[acyl-carrier protein] → H2O + Trans-Tetradec-2-enoyl-[acyl-carrier protein]  (cytosol)
   Genes: CHCC10675_ID_27_72

23. Enoyl-[acyl-carrier-protein] reductase (NADH) (n-C14:0), EC 2.3.1.-
   H+ + NADH + Trans-Tetradec-2-enoyl-[acyl-carrier protein] → Myristoyl-ACP (n-C14:0ACP) + NAD+  (cytosol)
   Genes: CHCC10675_ID_27_71 or CHCC10675_ID_76_8

24. 3-oxoacyl-[acyl-carrier-protein] synthase (n-C16:0), EC 2.3.1.86
   H+ + Malonyl-[acyl-carrier protein] + Myristoyl-ACP (n-C14:0ACP) → 3-Oxohexadecanoyl-[acyl-carrier protein] + Acyl carrier protein + CO2  (cytosol)
   Genes: CHCC10675_ID_18_48

25. 3-oxoacyl-[acyl-carrier-protein] reductase (n-C16:0), EC 2.3.1.86
   3-Oxohexadecanoyl-[acyl-carrier protein] + H+ + NADPH ⇌ R-3-hydroxypalmitoyl-[acyl-carrier protein] + NADP+  (cytosol)
   Genes: CHCC10675_ID_18_28 or CHCC10675_ID_18_49 or CHCC10675_ID_32_123 or CHCC10675_ID_76_7

26. 3-hydroxyacyl-[acyl-carrier-protein] dehydratase (n-C16:0), EC 4.2.1.59
   R-3-hydroxypalmitoyl-[acyl-carrier protein] → H2O + Trans-Hexadec-2-enoyl-[acyl-carrier protein]  (cytosol)
   Genes: CHCC10675_ID_27_72

27. Enoyl-[acyl-carrier-protein] reductase (NADH) (n-C16:0), EC 1.3.1.9
   H+ + NADH + Trans-Hexadec-2-enoyl-[acyl-carrier protein] → NAD+ + Palmitoyl-ACP (n-C16:0ACP)  (cytosol)
   Genes: CHCC10675_ID_27_71 or CHCC10675_ID_76_8

28. 3-oxoacyl-[acyl-carrier-protein] synthase (n-C18:0), EC 2.3.1.41
   H+ + Malonyl-[acyl-carrier protein] + Palmitoyl-ACP (n-C16:0ACP) → 3-Oxooctadecanoyl-[acyl-carrier protein] + Acyl carrier protein + CO2  (cytosol)
   Genes: CHCC10675_ID_18_48

29. 3-oxoacyl-[acyl-carrier-protein] reductase (n-C18:0), EC 1.1.1.100
   3-Oxooctadecanoyl-[acyl-carrier protein] + H+ + NADPH ⇌ (R)-3-Hydroxyoctadecanoyl-[acyl-carrier protein] + NADP+  (cytosol)
   Genes: CHCC10675_ID_18_28 or CHCC10675_ID_18_49 or CHCC10675_ID_32_123 or CHCC10675_ID_76_7

30. 3-hydroxyacyl-[acyl-carrier-protein] dehydratase (n-C18:0), EC 4.2.1.61
   (R)-3-Hydroxyoctadecanoyl-[acyl-carrier protein] → H2O + Trans-octadec-2-enoyl-[acyl-carrier protein]  (cytosol)
   Genes: CHCC10675_ID_27_72

31. Enoyl-[acyl-carrier-protein] reductase (NADH) (n-C18:0), EC 1.3.1.9
   H+ + NADH + Trans-octadec-2-enoyl-[acyl-carrier protein] → NAD+ + Octadecanoyl-ACP (n-C18:0ACP)  (cytosol)
   Genes: CHCC10675_ID_27_71 or CHCC10675_ID_76_8

32. Enoyl-[acyl-carrier-protein] reductase (NADPH) (n-C18:0), EC 1.3.1.10
   H+ + NADPH + Trans-octadec-2-enoyl-[acyl-carrier protein] → NADP+ + Octadecanoyl-ACP (n-C18:0ACP)  (cytosol)
   Genes: CHCC10675_ID_27_71

33. Acyl-[acyl-carrier-protein] synthetase (n-C14:0), EC 6.2.1.20
   Acyl carrier protein + ATP + Tetradecanoate (n-C14:0) → AMP + Myristoyl-ACP (n-C14:0ACP) + Diphosphate  (cytosol)

34. Acyl-[acyl-carrier-protein] synthetase  (n-C16:0), EC 6.2.1.20
   Acyl carrier protein + ATP + Hexadecanoate (n-C16:0) → AMP + Palmitoyl-ACP (n-C16:0ACP) + Diphosphate  (cytosol)

35. Acyl-[acyl-carrier-protein] synthetase  (n-C16:1)
   Acyl carrier protein + ATP + Hexadecenoate (n-C16:1) → AMP + Cis-hexadec-9-enoyl-[acyl-carrier protein] (n-C16:1) + Diphosphate  (cytosol)

36. 3-oxoacyl-[acyl-carrier-protein] synthase (n-C18:1), EC 2.3.1.179
   H+ + Cis-hexadec-9-enoyl-[acyl-carrier protein] (n-C16:1) + Malonyl-[acyl-carrier protein] → 3-oxo-cis-vacc-11-enoyl-[acyl-carrier protein] + Acyl carrier protein + CO2  (cytosol)
   Genes: CHCC10675_ID_18_48

37. 3-oxoacyl-[acyl-carrier-protein] reductase (n-C18:1), EC 1.1.1.100
   3-oxo-cis-vacc-11-enoyl-[acyl-carrier protein] + H+ + NADPH → (R)-3-hydroxy-cis-vacc-11-enoyl-[acyl-carrier protein] + NADP+  (cytosol)
   Genes: CHCC10675_ID_18_28 or CHCC10675_ID_18_49 or CHCC10675_ID_32_123 or CHCC10675_ID_76_7

38. 3-hydroxyacyl-[acyl-carrier-protein] dehydratase (n-C18:1), EC 4.2.1.61
   (R)-3-hydroxy-cis-vacc-11-enoyl-[acyl-carrier protein] → H2O + Trans-3-cis-11-vacceoyl-[acyl-carrier protein]  (cytosol)
   Genes: CHCC10675_ID_27_72

39. Enoyl-[acyl-carrier-protein] reductase (NADH) (n-C18:1), EC 1.3.1.9
   H+ + NADH + Trans-3-cis-11-vacceoyl-[acyl-carrier protein] → NAD+ + Cis-octadec-11-enoyl-[acyl-carrier protein] (n-C18:1)  (cytosol)
   Genes: CHCC10675_ID_27_71 or CHCC10675_ID_76_8

40. Enoyl-[acyl-carrier-protein] reductase (NADPH) (n-C18:1), EC 1.3.1.10
   H+ + NADPH + Trans-3-cis-11-vacceoyl-[acyl-carrier protein] → NADP+ + Cis-octadec-11-enoyl-[acyl-carrier protein] (n-C18:1)  (cytosol)
   Genes: CHCC10675_ID_27_71

41. Acyl-[acyl-carrier-protein] synthetase  (n-C18:0), EC 6.2.1.20
   Acyl carrier protein + ATP + Octadecanoate (n-C18:0) → AMP + Octadecanoyl-ACP (n-C18:0ACP) + Diphosphate  (cytosol)

42. Acyl-[acyl-carrier-protein] synthetase  (n-C12:0), EC 6.2.1.
   Acyl carrier protein + ATP + Dodecanoate (n-C12:0) → AMP + Dodecanoyl-ACP (n-C12:0ACP) + Diphosphate  (cytosol)

43. Enoyl-[acyl-carrier-protein] reductase (NADPH) (n-C16:0), EC 1.3.1.10
   H+ + NADPH + Trans-Hexadec-2-enoyl-[acyl-carrier protein] → NADP+ + Palmitoyl-ACP (n-C16:0ACP)  (cytosol)
   Genes: CHCC10675_ID_27_71

44. Enoyl-[acyl-carrier-protein] reductase (NADPH) (n-C14:0), EC 2.3.1.86
   H+ + NADPH + Trans-Tetradec-2-enoyl-[acyl-carrier protein] → Myristoyl-ACP (n-C14:0ACP) + NADP+  (cytosol)
   Genes: CHCC10675_ID_27_71

45. Enoyl-[acyl-carrier-protein] reductase (NADPH) (n-C12:0), EC 2.3.1.86
   H+ + NADPH + Trans-Dodec-2-enoyl-[acyl-carrier protein] → Dodecanoyl-ACP (n-C12:0ACP) + NADP+  (cytosol)
   Genes: CHCC10675_ID_27_71

46. Enoyl-[acyl-carrier-protein] reductase (NADPH) (n-C10:0), EC 2.3.1.86
   H+ + NADPH + Trans-Dec-2-enoyl-[acyl-carrier protein] → Decanoyl-ACP (n-C10:0ACP) + NADP+  (cytosol)
   Genes: CHCC10675_ID_27_71

47. Trans-2-decenoyl-ACP isomerase
   Trans-Dec-2-enoyl-[acyl-carrier protein] ⇌ Cis-dec-3-enoyl-[acyl-carrier protein] (n-C10:1)  (cytosol)

48. 3-oxoacyl-[acyl-carrier-protein] synthase (n-C12:1), EC 2.3.1.41
   Cis-dec-3-enoyl-[acyl-carrier protein] (n-C10:1) + H+ + Malonyl-[acyl-carrier protein] → 3-oxo-cis-dodec-5-enoyl-[acyl-carrier protein] + Acyl carrier protein + CO2  (cytosol)
   Genes: CHCC10675_ID_18_48

49. 3-oxoacyl-[acyl-carrier-protein] reductase (n-C12:1), EC 1.1.1.100
   3-oxo-cis-dodec-5-enoyl-[acyl-carrier protein] + H+ + NADPH → (R)-3-hydroxy-cis-dodec-5-enoyl-[acyl-carrier protein] + NADP+  (cytosol)
   Genes: CHCC10675_ID_18_28 or CHCC10675_ID_18_49 or CHCC10675_ID_32_123 or CHCC10675_ID_76_7

50. 3-hydroxyacyl-[acyl-carrier-protein] dehydratase (n-C12:1), EC 4.2.1.61
   (R)-3-hydroxy-cis-dodec-5-enoyl-[acyl-carrier protein] → H2O + Trans-3-cis-5-dodecenoyl-[acyl-carrier protein]  (cytosol)
   Genes: CHCC10675_ID_27_72

51. Enoyl-[acyl-carrier-protein] reductase (NADH) (n-C12:1), EC 1.3.1.9
   H+ + NADH + Trans-3-cis-5-dodecenoyl-[acyl-carrier protein] → Cis-dodec-5-enoyl-[acyl-carrier protein] (n-C12:1) + NAD+  (cytosol)
   Genes: CHCC10675_ID_27_71 or CHCC10675_ID_76_8

52. 3-oxoacyl-[acyl-carrier-protein] synthase (n-C14:1), EC 2.3.1.41
   Cis-dodec-5-enoyl-[acyl-carrier protein] (n-C12:1) + H+ + Malonyl-[acyl-carrier protein] → 3-oxo-cis-myristol-7-eoyl-[acyl-carrier protein] + Acyl carrier protein + CO2  (cytosol)
   Genes: CHCC10675_ID_18_48

53. 3-oxoacyl-[acyl-carrier-protein] reductase (n-C14:1), EC 1.1.1.100
   3-oxo-cis-myristol-7-eoyl-[acyl-carrier protein] + H+ + NADPH → (R)-3-hydroxy-cis-myristol-7-eoyl-[acyl-carrier protein] + NADP+  (cytosol)
   Genes: CHCC10675_ID_18_28 or CHCC10675_ID_18_49 or CHCC10675_ID_32_123 or CHCC10675_ID_76_7

54. 3-hydroxyacyl-[acyl-carrier-protein] dehydratase (n-C14:1), EC 4.2.1.61
   (R)-3-hydroxy-cis-myristol-7-eoyl-[acyl-carrier protein] → H2O + Trans-3-cis-7-myristoleoyl-[acyl-carrier protein]  (cytosol)
   Genes: CHCC10675_ID_27_72

55. Enoyl-[acyl-carrier-protein] reductase (NADH) (n-C14:1), EC 1.3.1.9
   H+ + NADH + Trans-3-cis-7-myristoleoyl-[acyl-carrier protein] → NAD+ + Cis-tetradec-7-enoyl-[acyl-carrier protein] (n-C14:1)  (cytosol)
   Genes: CHCC10675_ID_27_71 or CHCC10675_ID_76_8

56. 3-oxoacyl-[acyl-carrier-protein] synthase (n-C16:1), EC 2.3.1.41
   H+ + Malonyl-[acyl-carrier protein] + Cis-tetradec-7-enoyl-[acyl-carrier protein] (n-C14:1) → 3-oxo-cis-palm-9-eoyl-[acyl-carrier protein] + Acyl carrier protein + CO2  (cytosol)
   Genes: CHCC10675_ID_18_48

57. 3-oxoacyl-[acyl-carrier-protein] reductase (n-C16:1), EC 1.1.1.100
   3-oxo-cis-palm-9-eoyl-[acyl-carrier protein] + H+ + NADPH → (R)-3-hydroxy-cis-palm-9-eoyl-[acyl-carrier protein] + NADP+  (cytosol)
   Genes: CHCC10675_ID_18_28 or CHCC10675_ID_18_49 or CHCC10675_ID_32_123 or CHCC10675_ID_76_7

58. 3-hydroxyacyl-[acyl-carrier-protein] dehydratase (n-C16:1), EC 4.2.1.61
   (R)-3-hydroxy-cis-palm-9-eoyl-[acyl-carrier protein] → H2O + Trans-3-cis-9-palmitoleoyl-[acyl-carrier protein]  (cytosol)
   Genes: CHCC10675_ID_27_72

59. Enoyl-[acyl-carrier-protein] reductase (NADH) (n-C16:1), EC 1.3.1.9
   H+ + NADH + Trans-3-cis-9-palmitoleoyl-[acyl-carrier protein] → Cis-hexadec-9-enoyl-[acyl-carrier protein] (n-C16:1) + NAD+  (cytosol)
   Genes: CHCC10675_ID_27_71 or CHCC10675_ID_76_8

60. Enoyl-[acyl-carrier-protein] reductase (NADPH) (n-C16:1), EC 1.3.1.10
   H+ + NADPH + Trans-3-cis-9-palmitoleoyl-[acyl-carrier protein] → Cis-hexadec-9-enoyl-[acyl-carrier protein] (n-C16:1) + NADP+  (cytosol)
   Genes: CHCC10675_ID_27_71

61. Enoyl-[acyl-carrier-protein] reductase (NADPH) (n-C14:1), EC 1.3.1.10
   H+ + NADPH + Trans-3-cis-7-myristoleoyl-[acyl-carrier protein] → NADP+ + Cis-tetradec-7-enoyl-[acyl-carrier protein] (n-C14:1)  (cytosol)
   Genes: CHCC10675_ID_27_71

62. Enoyl-[acyl-carrier-protein] reductase (NADPH) (n-C12:1), EC 1.3.1.10
   H+ + NADPH + Trans-3-cis-5-dodecenoyl-[acyl-carrier protein] → Cis-dodec-5-enoyl-[acyl-carrier protein] (n-C12:1) + NADP+  (cytosol)
   Genes: CHCC10675_ID_27_71

63. Fatty-acyl-ACP hydrolase, EC 3.1.2.21
   H2O + Octanoyl-ACP (n-C8:0ACP) → Acyl carrier protein + H+ + Octanoate (n-C8:0)  (cytosol)

64. Enoyl-[acyl-carrier-protein] reductase (NADPH) (n-C8:0), EC 2.3.1.86
   H+ + NADPH + Trans-Oct-2-enoyl-[acyl-carrier protein] → NADP+ + Octanoyl-ACP (n-C8:0ACP)  (cytosol)
   Genes: CHCC10675_ID_27_71

65. Enoyl-[acyl-carrier-protein] reductase (NADPH) (n-C6:0), EC 2.3.1.86
   H+ + NADPH + Trans-Hex-2-enoyl-[acyl-carrier protein] → Hexanoyl-ACP (n-C6:0ACP) + NADP+  (cytosol)
   Genes: CHCC10675_ID_27_71

66. Enoyl-[acyl-carrier-protein] reductase (NADPH) (n-C4:0), EC 2.3.1.86
   But-2-enoyl-[acyl-carrier protein] + H+ + NADPH → Butyryl-ACP (n-C4:0ACP) + NADP+  (cytosol)
   Genes: CHCC10675_ID_27_71

67. D-alanine-D-alanine ligase (reversible), EC 6.3.2.4
   2 D-Alanine + ATP ⇌ ADP + D-Alanyl-D-alanine + H+ + Phosphate  (cytosol)
   Genes: CHCC10675_ID_16_28

68. UDP-N-acetylmuramoyl-L-alanyl-D-glutamyl-meso-2,6-diaminopimeloyl-D-alanyl-D-alanine synthetase, EC 6.3.2.10
   D-Alanyl-D-alanine + ATP + UDP-N-acetylmuramoyl-L-alanyl-D-gamma-glutamyl-meso-2,6-diaminopimelate → ADP + H+ + Phosphate + UDP-N-acetylmuramoyl-L-alanyl-D-glutamyl-meso-2,6-diaminopimeloyl-D-alanyl-D-alanine  (cytosol)
   Genes: CHCC10675_ID_16_27

69. Phospho-N-acetylmuramoyl-pentapeptide-transferase (meso-2,6-diaminopimelate), EC 2.7.8.13
   Undecaprenyl phosphate + UDP-N-acetylmuramoyl-L-alanyl-D-glutamyl-meso-2,6-diaminopimeloyl-D-alanyl-D-alanine → Undecaprenyl-diphospho-N-acetylmuramoyl-L-alanyl-D-glutamyl-meso-2,6-diaminopimeloyl-D-alanyl-D-alanine + UMP  (cytosol)
   Genes: CHCC10675_ID_41_19

70. UDP-N-acetylglucosamine-N-acetylmuramyl-(pentapeptide)pyrophosphoryl-undecaprenol N-acetylglucosamine transferase, EC 2.4.1.227
   UDP-N-acetyl-D-glucosamine + Undecaprenyl-diphospho-N-acetylmuramoyl-L-alanyl-D-glutamyl-meso-2,6-diaminopimeloyl-D-alanyl-D-alanine → H+ + Undecaprenyl-diphospho-N-acetylmuramoyl-(N-acetylglucosamine)-L-ala-D-glu-meso-2,6-diaminopimeloyl-D-ala-D-ala + UDP  (cytosol)
   Genes: CHCC10675_ID_8_5

71. Fatty-acid-CoA thioesterase (dodecanoate), EC 3.1.2.2
   Dodecanoyl-CoA (n-C12:0CoA) + H2O → CoA + Dodecanoate (n-C12:0) + H+  (cytosol)

72. Fatty-acid-CoA thioesterase (tetradecanoate), EC 3.1.2.2
   H2O + Tetradecanoyl-CoA (n-C14:0CoA) → CoA + H+ + Tetradecanoate (n-C14:0)  (cytosol)

73. Fatty-acid-CoA thioesterase (octadecenoate)
   H2O + Octadecenoyl-CoA (n-C18:1CoA) → CoA + H+ + Octadecenoate (n-C18:1)  (cytosol)

74. Fatty-acid-CoA thioesterase (hexanoate)
   H2O + Hexanoyl-CoA (n-C6:0CoA) → CoA + H+ + Hexanoate (n-C6:0)  (cytosol)

75. Fatty-acid-CoA ligase (tetradecenoate transport via vectoral Co-A coupling)
   ATP [cytosol] + CoA [cytosol] + H+ [periplasm] + Tetradecenoate (n-C14:1) [periplasm] → AMP [cytosol] + H+ [cytosol] + Diphosphate [cytosol] + Tetradecenoyl-CoA (n-C14:1CoA) [cytosol]

76. Fatty-acid-CoA ligase (hexadecenoate transport via vectoral Co-A coupling)
   ATP [cytosol] + CoA [cytosol] + H+ [periplasm] + Hexadecenoate (n-C16:1) [periplasm] → AMP [cytosol] + H+ [cytosol] + Hexadecenoyl-CoA (n-C16:1CoA) [cytosol] + Diphosphate [cytosol]

77. Fatty-acid-CoA thioesterase (hexadecenoate)
   H2O + Hexadecenoyl-CoA (n-C16:1CoA) → CoA + H+ + Hexadecenoate (n-C16:1)  (cytosol)

78. Glucosamine-1-phosphate N-acetyltransferase, EC 2.3.1.157
   Acetyl-CoA + D-Glucosamine 1-phosphate → N-Acetyl-D-glucosamine 1-phosphate + CoA + H+  (cytosol)
   Genes: CHCC10675_ID_6_9

79. UDP-N-acetylglucosamine diphosphorylase, EC 2.7.7.23
   N-Acetyl-D-glucosamine 1-phosphate + H+ + UTP → Diphosphate + UDP-N-acetyl-D-glucosamine  (cytosol)
   Genes: CHCC10675_ID_6_9

80. UDP-N-acetylglucosamine 1-carboxyvinyltransferase, EC 2.5.1.7
   Phosphoenolpyruvate + UDP-N-acetyl-D-glucosamine → Phosphate + UDP-N-acetyl-3-O-(1-carboxyvinyl)-D-glucosamine  (cytosol)
   Genes: CHCC10675_ID_16_80 or CHCC10675_ID_61_25

81. UDP-N-acetylenolpyruvoylglucosamine reductase, EC 1.3.1.98
   H+ + NADPH + UDP-N-acetyl-3-O-(1-carboxyvinyl)-D-glucosamine → NADP+ + UDP-N-acetylmuramate  (cytosol)
   Genes: CHCC10675_ID_35_9

82. UDP-N-acetylmuramoyl-L-alanine synthetase, EC 6.3.2.8
   L-Alanine + ATP + UDP-N-acetylmuramate → ADP + H+ + Phosphate + UDP-N-acetylmuramoyl-L-alanine  (cytosol)
   Genes: CHCC10675_ID_22_120

83. UDP-N-acetylmuramoyl-L-alanyl-D-glutamate synthetase, EC 6.3.2.9
   ATP + D-Glutamate + UDP-N-acetylmuramoyl-L-alanine → ADP + H+ + Phosphate + UDP-N-acetylmuramoyl-L-alanyl-D-glutamate  (cytosol)
   Genes: CHCC10675_ID_8_6

84. UDP-N-acetylmuramoyl-L-alanyl-D-glutamyl-meso-2,6-diaminopimelate synthetase, EC 6.3.2.13
   Meso-2,6-Diaminoheptanedioate + ATP + UDP-N-acetylmuramoyl-L-alanyl-D-glutamate → ADP + H+ + Phosphate + UDP-N-acetylmuramoyl-L-alanyl-D-gamma-glutamyl-meso-2,6-diaminopimelate  (cytosol)
   Genes: CHCC10675_ID_39_33 or CHCC10675_ID_7_54

85. UTP-glucose-1-phosphate uridylyltransferase (irreversible), EC 2.7.7.9
   D-Glucose 1-phosphate + H+ + UTP → Diphosphate + UDPglucose  (cytosol)
   Genes: CHCC10675_ID_28_29

86. Glutamine-fructose-6-phosphate transaminase, EC 2.6.1.16
   D-Fructose 6-phosphate + L-Glutamine → D-Glucosamine 6-phosphate + L-Glutamate  (cytosol)
   Genes: CHCC10675_ID_49_25

87. Phosphoglucosamine mutase, EC 5.4.2.10
   D-Glucosamine 1-phosphate ⇌ D-Glucosamine 6-phosphate  (cytosol)
   Genes: CHCC10675_ID_10_54

88. Glutamate racemase, EC 5.1.1.3
   D-Glutamate ⇌ L-Glutamate  (cytosol)
   Genes: CHCC10675_ID_1_16 or CHCC10675_ID_45_30

89. Murein D,D-carboxypeptidase (murein5p3p) (periplasm), EC 3.4.16.4
   H2O + Two linked disacharide pentapeptide and tripeptide murein units (uncrosslinked, middle of chain) → D-Alanine + Two linked disacharide tetrapeptide and tripeptide murein units (uncrosslinked, middle of chain)  (extracellular space)
   Genes: CHCC10675_ID_67_1

90. Myo-inositol 1-phosphatase, EC 3.1.3.25
   H2O + 1D-myo-Inositol 1-phosphate → Myo-Inositol + Phosphate  (cytosol)
   Genes: CHCC10675_ID_61_24

91. Murein polymerizing transglycosylase
   2 Undecaprenyl-diphospho-N-acetylmuramoyl-(N-acetylglucosamine)-L-ala-D-glu-meso-2,6-diaminopimeloyl-D-ala-D-ala → 2 H+ + Two linked disacharide pentapeptide murein units (uncrosslinked, middle of chain) + 2 Undecaprenyl diphosphate  (extracellular space)
   Genes: CHCC10675_ID_38_35

92. Murein crosslinking transpeptidase 1A:(A2pm->D-ala) (periplasm)
   Two linked disacharide pentapeptide murein units (uncrosslinked, middle of chain) → D-Alanine + Two disacharide linked murein units, pentapeptide crosslinked tetrapeptide (A2pm->D-ala) (middle of chain)  (extracellular space)
   Genes: CHCC10675_ID_38_35

93. Murein D,D-carboxypeptidase (murein5px4p) (periplasm), EC 3.4.16.4
   H2O + Two disacharide linked murein units, pentapeptide crosslinked tetrapeptide (A2pm->D-ala) (middle of chain) → D-Alanine + Two disacharide linked murein units, tetrapeptide corsslinked tetrapeptide (A2pm->D-ala) (middle of chain)  (extracellular space)
   Genes: CHCC10675_ID_67_1

94. Murein crosslinking transpeptidase 1B:(A2pm->A2pm) (periplasm)
   Two linked disacharide pentapeptide murein units (uncrosslinked, middle of chain) → D-Alanyl-D-alanine + Two disacharide linked murein units, pentapeptide corsslinked tripeptide (A2pm->A2pm) (middle of chain)  (extracellular space)
   Genes: CHCC10675_ID_38_35

95. Murein D,D-carboxypeptidase (murein5p5p) (periplasm), EC 3.4.16.4
   H2O + Two linked disacharide pentapeptide murein units (uncrosslinked, middle of chain) → D-Alanine + Two linked disacharide pentapeptide and tetrapeptide murein units (uncrosslinked, middle of chain)  (extracellular space)
   Genes: CHCC10675_ID_67_1

96. Murein D,D-carboxypeptidase (murein5p4p) (periplasm), EC 3.4.16.4
   H2O + Two linked disacharide pentapeptide and tetrapeptide murein units (uncrosslinked, middle of chain) → D-Alanine + Two linked disacharide tetrapeptide murein units (uncrosslinked, middle of chain)  (extracellular space)
   Genes: CHCC10675_ID_67_1

97. Murein polymerizing transglycosylase 2 (three linked units)
   Two linked disacharide pentapeptide murein units (uncrosslinked, middle of chain) + Undecaprenyl-diphospho-N-acetylmuramoyl-(N-acetylglucosamine)-L-ala-D-glu-meso-2,6-diaminopimeloyl-D-ala-D-ala → H+ + Three linked disacharide pentapeptide murein units (uncrosslinked, middle of chain) + Undecaprenyl diphosphate  (extracellular space)
   Genes: CHCC10675_ID_38_35

98. Murein crosslinking transpeptidase 1A:(A2pm->D-ala) (periplasm)
   Three linked disacharide pentapeptide murein units (uncrosslinked, middle of chain) → 2 D-Alanine + Three disacharide linked murein units (pentapeptide crosslinked tetrapeptide (A2pm->D-ala) tetrapeptide corsslinked tetrapeptide (A2pm->D-ala)) (middle of chain)  (extracellular space)
   Genes: CHCC10675_ID_38_35

99. Murein D,D-carboxypeptidase (murein5px4px4p) (periplasm), EC 3.4.16.4
   H2O + Three disacharide linked murein units (pentapeptide crosslinked tetrapeptide (A2pm->D-ala) tetrapeptide corsslinked tetrapeptide (A2pm->D-ala)) (middle of chain) → D-Alanine + Three disacharide linked murein units (tetrapeptide crosslinked tetrapeptide (A2pm->D-ala) & tetrapeptide corsslinked tetrapeptide (A2pm->D-ala)) (middle of chain)  (extracellular space)
   Genes: CHCC10675_ID_67_1

100. DTDP-4-dehydrorhamnose reductase, EC 1.1.1.133
   DTDP-4-dehydro-6-deoxy-L-mannose + H+ + NADPH → DTDP-L-rhamnose + NADP+  (cytosol)
   Genes: CHCC10675_ID_32_176

101. Undecaprenyl-diphosphatase
   H2O + Undecaprenyl diphosphate → H+ + Phosphate + Undecaprenyl phosphate  (cytosol)
   Genes: CHCC10675_ID_59_2

Genes: CHCC10675_ID_27_72, CHCC10675_ID_18_28, CHCC10675_ID_18_49, CHCC10675_ID_32_123, CHCC10675_ID_76_7, CHCC10675_ID_18_48, CHCC10675_ID_16_28, CHCC10675_ID_27_71, CHCC10675_ID_76_8, CHCC10675_ID_6_9, CHCC10675_ID_28_29, CHCC10675_ID_49_25, CHCC10675_ID_1_16, CHCC10675_ID_45_30, CHCC10675_ID_38_35, CHCC10675_ID_67_1, CHCC10675_ID_61_24, CHCC10675_ID_41_19, CHCC10675_ID_10_54, CHCC10675_ID_32_176, CHCC10675_ID_39_33, CHCC10675_ID_7_54, CHCC10675_ID_16_80, CHCC10675_ID_61_25, CHCC10675_ID_8_5, CHCC10675_ID_8_6, CHCC10675_ID_22_120, CHCC10675_ID_35_9, CHCC10675_ID_59_2, CHCC10675_ID_16_27